One subsystem of Model Exported from COBRA Toolbox (duartetorreserick/Genome-scale_metabolic_reconstruction), a genome-scale metabolic model of an organism or community that the file does not name: 4 reactions and 13 genes.
The model file names no subsystems; reactions are grouped by the subsystem or pathway that their identifiers have in BiGG, VMH, KEGG or MetaCyc, so a group may be only a fragment of its pathway.

1. GDP-L-galactose phosphorylase, EC 2.7.7.69
   phosphate + GDP-beta-L-galactose → H+ + beta-L-galactose 1-phosphate + GDP  (cytosol)
   Genes: G_PHVUL.008G269600 [PHVUL.008G269600] or G_PHVUL.006G046700 [PHVUL.006G046700]

2. RXNQT-4142, EC 3.1.3.93
   H2O + beta-L-galactose 1-phosphate → phosphate + L-galactopyranose  (cytosol)
   Genes: G_PHVUL.003G084500 [PHVUL.003G084500] or G_PHVUL.009G005100 [PHVUL.009G005100] or G_PHVUL.006G142400 [PHVUL.006G142400] or G_PHVUL.002G004200 [PHVUL.002G004200] or G_PHVUL.002G004300 [PHVUL.002G004300] or G_PHVUL.001G078300 [PHVUL.001G078300] or G_PHVUL.009G221900 [PHVUL.009G221900] or G_PHVUL.009G169900 [PHVUL.009G169900] or G_PHVUL.003G126200 [PHVUL.003G126200]

3. rxn07490, EC 1.1.1.316
   NAD+ + L-galactopyranose → H+ + L-galactono-1,4-lactone + NADH  (cytosol)
   Genes: G_PHVUL.002G216600 [PHVUL.002G216600]

4. GLDHase, EC 1.3.2.3
   L-galactono-1,4-lactone + 2 an oxidized c-type cytochrome → 3 H+ + 2 a reduced c-type cytochrome + L-ascorbate  (cytosol)
   Genes: G_PHVUL.007G247900 [PHVUL.007G247900]

Subsystem: L-ascorbate biosynthesis I (L-galactose pathway)